One subsystem of Prevotella_stercorea_DSM_18206 (opencobra/cobratoolbox), a genome-scale metabolic model of Leyella stercorea DSM 18206: 9 reactions and 6 genes.

1. dCMP deaminase, EC 3.5.4.12
   H+ + H2O + dCMP <=> Ammonium + dUMP  (cytosol)
   Genes: g.23116.CDS.1585

2. 5'-nucleotidase (dUMP), EC 3.1.3.5, 3.1.3.89
   H2O + dUMP => phosphate + Deoxyuridine  (cytosol)
   Genes: (g.23116.CDS.770 or g.23116.CDS.888) or g.23116.CDS.128

3. dUTP diphosphatase, EC 3.6.1.-, 3.6.1.23, 3.6.1.9
   H2O + dUTP => H+ + Diphosphate + dUMP  (cytosol)
   Genes: g.23116.CDS.2413

4. 5'-nucleotidase (UMP), EC 3.1.3.5
   H2O + UMP => phosphate + Uridine  (cytosol)
   Genes: g.23116.CDS.770 or g.23116.CDS.888

5. 5'-nucleotidase (dCMP), EC 3.1.3.5, 3.1.3.89
   H2O + dCMP => phosphate + Deoxycytidine  (cytosol)
   Genes: g.23116.CDS.770 or g.23116.CDS.888

6. deoxycytidine deaminase, EC 3.5.4.5
   H+ + H2O + Deoxycytidine => Ammonium + Deoxyuridine  (cytosol)
   Genes: g.23116.CDS.271

7. 5'-nucleotidase (CMP), EC 3.1.3.5, 3.1.3.91
   H2O + CMP => phosphate + Cytidine  (cytosol)
   Genes: g.23116.CDS.770 or g.23116.CDS.888

8. cytidine deaminase, EC 3.5.4.5
   H+ + H2O + Cytidine => Ammonium + Uridine  (cytosol)
   Genes: g.23116.CDS.271

9. 5'-nucleotidase (dTMP), EC 3.1.3.35, 3.1.3.5, 3.1.3.89
   H2O + dTMP => phosphate + Thymidine  (cytosol)
   Genes: g.23116.CDS.770 or g.23116.CDS.888

Genes: g.23116.CDS.271, g.23116.CDS.1585, g.23116.CDS.2413, g.23116.CDS.770, g.23116.CDS.888, g.23116.CDS.128

Subsystem: Pyrimidine catabolism